Arginine biosynthesis in Saccharomyces cerevisiae S288C
Subsystem of The Consensus Genome-Scale Metabolic Model of Yeast (hongzhonglu/digital_cell_course), a genome-scale metabolic model of Saccharomyces cerevisiae S288C. It holds 8 reactions and 7 genes.

1. acetylglutamate kinase, EC 1.2.1.38, 2.7.2.8
   ATP + N-acetyl-L-glutamate => ADP + N-acetyl-L-gamma-glutamyl phosphate  (mitochondrion)
   Genes: ARG56 [YER069W]
   KEGG R02649; MetaNetX MNXR95256

2. N-acetyl-g-glutamyl-phosphate reductase, EC 1.2.1.38, 2.7.2.8
   H+ + N-acetyl-L-gamma-glutamyl phosphate + NADPH => 2-acetamido-5-oxopentanoate + NADP(+) + phosphate  (mitochondrion)
   Genes: ARG56 [YER069W]
   KEGG R03443; MetaNetX MNXR95530

3. acteylornithine transaminase, EC 2.6.1.11
   2-acetamido-5-oxopentanoate + L-glutamate => 2-oxoglutarate + N(2)-acetyl-L-ornithine  (mitochondrion)
   Genes: ARG8 [YOL140W]
   KEGG R02283; MetaNetX MNXR95388

4. ornithine transacetylase, EC 2.3.1.1, 2.3.1.35
   L-glutamate + N(2)-acetyl-L-ornithine => N-acetyl-L-glutamate + ornithine  (mitochondrion)
   Genes: ARG7 [YMR062C]
   KEGG R02282; MetaNetX MNXR102221

5. arginase, EC 3.5.3.1
   H2O + L-arginine => ornithine + urea  (cytoplasm)
   Genes: CAR1 [YPL111W]
   KEGG R00551; MetaNetX MNXR95945

6. ornithine carbamoyltransferase, EC 2.1.3.3
   carbamoyl phosphate + ornithine => H+ + L-citrulline + phosphate  (cytoplasm)
   Genes: ARG3 [YJL088W]
   KEGG R01398; MetaNetX MNXR102137

7. argininosuccinate synthase, EC 6.3.4.5
   ATP + L-aspartate + L-citrulline <=> (N(omega)-L-arginino)succinic acid + AMP + diphosphate + H+  (cytoplasm)
   Genes: ARG1 [YOL058W]
   Evidence: PMID 35347
   KEGG R01954; MetaNetX MNXR138060
   Note: MetaNetX ID curated (PR #220)

8. argininosuccinate lyase, EC 4.3.2.1
   (N(omega)-L-arginino)succinic acid <=> fumarate + L-arginine  (cytoplasm)
   Genes: ARG4 [YHR018C]
   KEGG R01086; MetaNetX MNXR138059
   Note: MetaNetX ID curated (PR #220)

Genes: ARG56, ARG8, CAR1, ARG4, ARG1, ARG3, ARG7